Propanoate metabolism in Saccharomyces cerevisiae
Subsystem of Lu2019 - Genome scale metabolic model for Saccharomyces cerevisiae - yeastGEM8.5.0 (BioModels BIOMD0000001063), a genome-scale metabolic model of Saccharomyces cerevisiae. It holds 13 reactions and 11 genes.
The model assigns no subsystems; reactions are grouped by the KEGG pathway of their KEGG reaction, so a group may be only a fragment of its pathway.

1. 2-methylcitrate synthase, EC 2.3.3.1
   H2O + oxaloacetate + propionyl-CoA → 2-methylcitrate + coenzyme A + H+  (mitochondrion)
   Genes: CIT3
   Evidence: PMID 16332871

2. acetyl-CoA C-acetyltransferase, EC 2.3.1.9
   2 acetyl-CoA ⇌ acetoacetyl-CoA + coenzyme A  (mitochondrion)
   Genes: ERG10

3. acetyl-Coa carboxylase, EC 6.3.4.14, 6.4.1.2
   acetyl-CoA + ATP + bicarbonate → ADP + H+ + malonyl-CoA + phosphate  (mitochondrion)
   Genes: HFA1
   Evidence: PMID 14761959

4. methylisocitrate lyase, EC 4.1.3.30
   (2S,3R)-3-hydroxybutane-1,2,3-tricarboxylic acid → pyruvate + succinate  (mitochondrion)
   Genes: ICL2
   Evidence: PMID 16332871

5. succinate-CoA ligase (ADP-forming), EC 6.2.1.5
   ADP + phosphate + succinyl-CoA → ATP + coenzyme A + succinate  (mitochondrion)
   Genes: LSC2 and LSC1
   Evidence: PMID 9874242

6. acetyl-CoA C-acyltransferase (acetyl-CoA), EC 2.3.1.16
   coenzyme A + acetoacetyl-CoA → 2 acetyl-CoA  (peroxisome)
   Genes: POT1
   Evidence: PMID 12697341

7. methylglyoxal synthase
   dihydroxyacetone phosphate → methylglyoxal + phosphate  (cytoplasm)

8. L-lactaldehyde:NADP+ 1-oxidoreductase, EC 1.1.1.-, 1.1.1.21, 1.1.1.265, 1.1.1.283
   H+ + methylglyoxal + NADPH → (S)-lactaldehyde + NADP(+)  (cytoplasm)
   Genes: GRE3 or GRE2
   Evidence: PMID 12722185

9. 3-Oxopropanoate:NADP+ oxidoreductase (decarboxylating, CoA-acetylating), EC 1.2.1.-, 1.2.1.18
   coenzyme A + NADP(+) + 3-oxopropanoate → acetyl-CoA + carbon dioxide + NADPH  (cytoplasm)
   Note: metabolites observed in metabolomics data (PR #156)

10. acetyl-CoA C-acetyltransferase, EC 2.3.1.9
   2 acetyl-CoA ⇌ acetoacetyl-CoA + coenzyme A  (cytoplasm)
   Genes: ERG10

11. acetyl-CoA carboxylase, reaction, EC 6.3.4.14
   acetyl-CoA + ATP + bicarbonate → ADP + H+ + malonyl-CoA + phosphate  (cytoplasm)
   Genes: BPL1 and ACC1

12. beta-alanine:2-oxoglutarate aminotransferase, EC 2.6.1.19, 2.6.1.55
   2-oxoglutarate + beta-alanine ⇌ L-glutamate + 3-oxopropanoate  (cytoplasm)
   Note: metabolites observed in metabolomics data (PR #156)

13. 3-Oxopropanoate:NAD+ oxidoreductase (decarboxylating, CoA-acetylating), EC 1.2.1.-, 1.2.1.18, 1.2.1.27
   coenzyme A + NAD + 3-oxopropanoate → acetyl-CoA + carbon dioxide + NADH  (cytoplasm)
   Note: metabolites observed in metabolomics data (PR #156)

Genes: CIT3, ERG10, HFA1, BPL1, ACC1, GRE3, GRE2, ICL2, LSC2, LSC1, POT1